# Cardiolipin Biosynthesis CL(i-15:0/a-17:0/i-19:0/a-21:0) (SMP0422533)

Organism: Mus musculus
Category: Metabolite Pathway / Metabolic

## Description
Cardiolipin (CL) is an important component of the inner mitochondrial membrane where it constitutes about 20% of the total lipid composition. It is essential for the optimal function of numerous enzymes that are involved in mitochondrial energy metabolism (Wikipedia). Cardiolipin biosynthesis occurs mainly in the mitochondria, but there also exists an alternative synthesis route for CDP-diacylglycerol that takes place in the endoplasmic reticulum. This second route may supplement this pathway. All membrane-localized enzymes are coloured dark green in the image. First, dihydroxyacetone phosphate (or glycerone phosphate) from glycolysis is used by the cytosolic enzyme glycerol-3-phosphate dehydrogenase [NAD(+)] to synthesize sn-glycerol 3-phosphate. Second, the mitochondrial outer membrane enzyme glycerol-3-phosphate acyltransferase esterifies an acyl-group to the sn-1 position of sn-glycerol 3-phosphate to form 1-acyl-sn-glycerol 3-phosphate (lysophosphatidic acid or LPA). Third, the enzyme 1-acyl-sn-glycerol-3-phosphate acyltransferase converts LPA into phosphatidic acid (PA or 1,2-diacyl-sn-glycerol 3-phosphate) by esterifying an acyl-group to the sn-2 position of the glycerol backbone. PA is then transferred to the inner mitochondrial membrane to continue cardiolipin synthesis. Fourth, magnesium-dependent phosphatidate cytidylyltransferase catalyzes the conversion of PA into CDP-diacylglycerol. Fifth, CDP-diacylglycerol--glycerol-3-phosphate 3-phosphatidyltransferase synthesizes phosphatidylglycerophosphate (PGP). Sixth, phosphatidylglycerophosphatase and protein-tyrosine phosphatase dephosphorylates PGP to form phosphatidylglycerol (PG). Last, cardiolipin synthase catalyzes the synthesis of cardiolipin by transferring a phosphatidyl group from a second CDP-diacylglycerol to PG. It requires a divalent metal cation cofactor.

## References
PMID 3027100, PMID 3755721, PMID 3015943, PMID 1721057, PMID 16682971, PMID 16141072